Path2Models BMID000000140225: Pantothenate and CoA biosynthesis
Organism: Xanthomonas axonopodis pv. citrumelo F1
19 reactions and 16 genes.
The model assigns no subsystems; reactions are grouped by the KEGG pathway of their KEGG reaction, so a group may be only a fragment of its pathway. Arrows are two-way because the pipeline did not curate directions.

1. pyruvate:pyruvate acetaldehydetransferase (decarboxylating) (MNXR392_i), EC 2.2.1.6, 4.1.3.18
   H(+) + 2 pyruvate ⇌ CO(2) + 2-acetyllactate  (intracellular)
   Genes: XACM_3344 or XACM_3345

2. 2,3-Dihydroxy-3-methylbutanoate:NADP+ oxidoreductase (isomerizing) (MNXR3145_i), EC 1.1.1.86
   H(+) + 2-acetyllactate + NADPH ⇌ NADP(+) + 2,3-dihydroxy-3-methylbutanoate  (intracellular)
   Genes: XACM_3343

3. 2,3-Dihydroxy-3-methylbutanoate hydro-lyase (MNXR1535_i), EC 4.2.1.9
   2,3-dihydroxy-3-methylbutanoate ⇌ H2O + 3-methyl-2-oxobutanoate  (intracellular)
   Genes: XACM_0333

4. L-Valine:2-oxoglutarate aminotransferase (MNXR32586_i), EC 2.6.1.42, 2.6.1.6
   3-methyl-2-oxobutanoate + L-glutamate ⇌ L-valine zwitterion + 2-oxoglutarate  (intracellular)
   Genes: XACM_0906 or XACM_1334 or XACM_3392

5. 5,10-Methylenetetrahydrofolate:3-methyl-2-oxobutanoate hydroxymethyltransferase (MNXR3626_i), EC 2.1.2.11
   (6R)-5,10-methylenetetrahydrofolate + H2O + 3-methyl-2-oxobutanoate ⇌ (6S)-5,6,7,8-tetrahydrofolate + 2-dehydropantoate  (intracellular)
   Genes: XACM_1809

6. (R)-Pantoate:NADP+ 2-oxidoreductase (MNXR1788_i), EC 1.1.1.169
   H(+) + NADPH + 2-dehydropantoate ⇌ NADP(+) + (R)-pantoate  (intracellular)
   Genes: XACM_3931

7. (R)-Pantoate:beta-alanine ligase (AMP-forming) (MNXR4088_i), EC 6.3.2.1
   H(+) + diphosphate(3-) + AMP + (R)-pantothenate ⇌ beta-alanine zwitterion + ATP + (R)-pantoate  (intracellular)
   Genes: XACM_1810

8. L-aspartate 1-carboxy-lyase (beta-alanine-forming) (MNXR855_i), EC 4.1.1.11, 4.1.1.15
   H(+) + L-aspartate(1-) ⇌ CO(2) + beta-alanine zwitterion  (intracellular)
   Genes: XACM_1811

9. Pantothenate amidohydrolase (MNXR6078_i), EC 3.5.1.22
   H2O + (R)-pantothenate ⇌ beta-alanine zwitterion + (R)-pantoate  (intracellular)
   Genes: XACM_1810

10. N-[(R)-4'-Phosphopantothenoyl]-L-cysteine carboxy-lyase (MNXR4382_i), EC 4.1.1.36
   H(+) + N-[(R)-4-phosphonatopantothenoyl]-L-cysteinate ⇌ CO(2) + D-pantetheine 4'-phosphate  (intracellular)
   Genes: XACM_3808

11. ATP:pantothenate 4'-phosphotransferase (MNXR5843_i), EC 2.7.1.33, 2.7.1.34
   H(+) + D-pantetheine 4'-phosphate + ADP ⇌ pantetheine + ATP  (intracellular)
   Genes: XACM_3886

12. ATP:pantetheine-4'-phosphate adenylyltransferase (MNXR4514_i), EC 2.7.7.3
   H(+) + ATP + D-pantetheine 4'-phosphate ⇌ diphosphate(3-) + 3'-dephospho-CoA(2-)  (intracellular)
   Genes: XACM_2506

13. ATP:dephospho-CoA 3'-phosphotransferase (MNXR1772_i), EC 2.7.1.24
   H(+) + CoA + ADP ⇌ ATP + 3'-dephospho-CoA(2-)  (intracellular)
   Genes: XACM_3141

14. Dephospho-CoA nucleotidohydrolase (MNXR1773_i), EC 3.6.1.9
   H2O + 3'-dephospho-CoA(2-) ⇌ 2 H(+) + AMP + D-pantetheine 4'-phosphate  (intracellular)
   Genes: XACM_2506

15. (R)-4'-Phosphopantothenate:L-cysteine ligase (MNXR4401_i), EC 6.3.2.5
   H(+) + diphosphate(3-) + AMP + N-[(R)-4-phosphonatopantothenoyl]-L-cysteinate ⇌ ATP + (R)-4'-phosphopantothenate + L-cysteine zwitterion  (intracellular)
   Genes: XACM_3808

16. (R)-4'-Phosphopantothenate:L-cysteine ligase (MNXR4400_i), EC 6.3.2.5
   (R)-4'-phosphopantothenate + L-cysteine zwitterion + CTP(3-) ⇌ H(+) + diphosphate(3-) + CMP + N-[(R)-4-phosphonatopantothenoyl]-L-cysteinate  (intracellular)
   Genes: XACM_3808

17. ATP:pantothenate 4'-phosphotransferase (MNXR15661_i), EC 2.7.1.33
   H(+) + N-[(R)-4-phosphonatopantothenoyl]-L-cysteinate + ADP ⇌ ATP + N-[(R)-pantothenoyl]-L-cysteinate  (intracellular)
   Genes: XACM_3886

18. ATP:pantothenate 4'-phosphotransferase (MNXR4362_i), EC 2.7.1.33
   H(+) + (R)-4'-phosphopantothenate + ADP ⇌ ATP + (R)-pantothenate  (intracellular)
   Genes: XACM_3886

19. CoA:apo-[acyl-carrier-protein] pantetheinephosphotransferase (MNXR35618_i), EC 2.7.8.-, 2.7.8.7
   CoA + apo-[acyl-carrier protein] ⇌ adenosine 3',5'-bisphosphate + holo-[acyl-carrier protein]  (intracellular)
   Genes: XACM_4041

Genes: XACM_0906, XACM_1334, XACM_3392, XACM_0333, XACM_3344, XACM_3345, XACM_1810, XACM_1811, XACM_3141, XACM_3886, XACM_3808, XACM_3931, XACM_1809, XACM_3343, XACM_2506, XACM_4041